Path2Models BMID000000142010: Lipoic acid metabolism
Organism: Rhizobium etli (strain CIAT 652)
4 reactions and 2 genes.
The model assigns no subsystems; reactions are grouped by the KEGG pathway of their KEGG reaction, so a group may be only a fragment of its pathway. Arrows are two-way because the pipeline did not curate directions.

- 2 5'-deoxyadenosine + 2 L-methionine zwitterion + a [lipoyl-carrier protein] N6-lipoyl-L-lysine <-> 2 S-adenosyl-L-methionine + Protein N6-(octanoyl)lysine + 2 a sulfur acceptor in the intracellular. protein N6-(octanoyl)lysine:sulfur sulfurtransferase (EC 2.8.1.8), encoded by RHECIAT_CH0002038. KEGG R07767.
- apoprotein + octanoyl-[acyl-carrier protein] <-> Protein N6-(octanoyl)lysine + holo-[acyl-carrier protein] in the intracellular. octanoyl-[acp]:protein N6-octanoyltransferase (EC 2.3.1.181), encoded by RHECIAT_CH0002333. KEGG R07766.
- holo-[acyl-carrier protein] + a [lipoyl-carrier protein] N6-lipoyl-L-lysine <-> Lipoyl-[acp] + apoprotein in the intracellular. lipoyl-[acp]:protein N6-lipoyltransferase (EC 2.3.1.181), encoded by RHECIAT_CH0002333. KEGG R07769.
- 2 5'-deoxyadenosine + 2 L-methionine zwitterion + Lipoyl-[acp] <-> 2 S-adenosyl-L-methionine + 2 a sulfur acceptor + octanoyl-[acyl-carrier protein] in the intracellular. octanoyl-[acp]:sulfur sulfurtransferase (EC 2.8.1.8), encoded by RHECIAT_CH0002038. KEGG R07768.

Genes: RHECIAT_CH0002038, RHECIAT_CH0002333